A KEGG organism pathway
Organism: Geobacillus sp. Y4.1MC1 (Prokaryotes > Bacteria > Bacilli > Geobacillus)
The steps and any description are KEGG's general ones. This genome's genes are matched to them by orthology.
Only part of this genome's gene assignments is listed here.

## Reactions
  3-Oxo-OPC8-CoA => OPC6-CoA. OPC6-CoA + Acetyl-CoA <=> CoA + 3-Oxo-OPC8-CoA (R07891, EC 2.3.1.16). Catalysed by acetyl-CoA acyltransferase: GY4MC1_0495, GY4MC1_2553.
  3-Oxo-OPC6-CoA => OPC4-CoA. OPC4-CoA + Acetyl-CoA <=> CoA + 3-Oxo-OPC6-CoA (R07895, EC 2.3.1.16). Catalysed by acetyl-CoA acyltransferase: GY4MC1_0495, GY4MC1_2553.
  3-Oxo-OPC4-CoA => (+)-7-Isojasmonic acid CoA. (+)-7-Isojasmonic acid CoA + Acetyl-CoA <=> CoA + 3-Oxo-OPC4-CoA (R07899, EC 2.3.1.16). Catalysed by acetyl-CoA acyltransferase: GY4MC1_0495, GY4MC1_2553.

Name of this pathway: alpha-Linolenic acid metabolism - Geobacillus sp. Y4.1MC1
KEGG pathway gmc00592
Class: Metabolism > Lipid metabolism
